Butirosin and neomycin biosynthesis in Thiomonas intermedia (strain K12)
Subsystem of Path2Models BMID000000141524, a genome-scale metabolic model of Thiomonas intermedia (strain K12). It holds 3 reactions and 4 genes.
The model assigns no subsystems; reactions are grouped by the KEGG pathway of their KEGG reaction, so a group may be only a fragment of its pathway. Arrows are two-way because the pipeline did not curate directions.

- H(+) + beta-D-glucose 6-phosphate(2-) + ADP ⇌ ATP + D-glucopyranose in the intracellular. ATP:D-glucose 6-phosphotransferase (EC 2.7.1.1, 2.7.1.2), encoded by Tint_0007.
- 2 H(+) + NADH(2-) + flavin mononucleotide ⇌ FMNH2 + NAD(+) in the intracellular. FMNH2:NAD+ oxidoreductase (EC 1.5.1.-, 1.5.1.29, 1.5.1.39, 1.5.1.41, 1.5.1.42), encoded by MetaCyc_GH6C_1316_MONOMER or MetaCyc_GH6C_2106_MONOMER.
- 2 H(+) + flavin mononucleotide + NADPH ⇌ FMNH2 + NADP(+) in the intracellular. FMNH2:NADP+ oxidoreductase (EC 1.5.1.-, 1.5.1.29, 1.5.1.38, 1.5.1.39), encoded by MetaCyc_GH6C_2089_MONOMER.

Genes: Tint_0007, MetaCyc_GH6C_1316_MONOMER, MetaCyc_GH6C_2106_MONOMER, MetaCyc_GH6C_2089_MONOMER